Methionine Metabolism in Thiobacimonas profunda JLT2016
Subsystem of EMBL GEMs Thiobacimonas profunda JLT2016, a genome-scale metabolic model of Thiobacimonas profunda JLT2016. It holds 14 reactions and 13 genes.
The model file names no subsystems; reactions are grouped by the subsystem or pathway that their identifiers have in BiGG, VMH, KEGG or MetaCyc, so a group may be only a fragment of its pathway.

reaction | equation | compartment | EC | gene rule | PMID
AHCi: Adenosylhomocysteinase | S-Adenosyl-L-homocysteine + H2O ⇌ Adenosine + L-Homocysteine | cytosol | 3.3.1.1 | WP_076622993.1 | -
METS: Methionine synthase | 5-Methyltetrahydrofolate + L-Homocysteine → H+ + L-Methionine + 5,6,7,8-Tetrahydrofolate | cytosol | 2.1.1.13 | WP_076623658.1 or WP_076624711.1 or WP_076624712.1 | -
METAT: Methionine adenosyltransferase | ATP + H2O + L-Methionine → S-Adenosyl-L-methionine + Phosphate + Diphosphate | cytosol | 2.5.1.6 | WP_076622118.1 | -
METOX1s: Methionine oxidation (spontaneous) | Hydrogen peroxide + L-Methionine → H2O + L-Methionine Sulfoxide | cytosol | - | none (spontaneous) | -
METSOXR1: L-methionine-S-oxide reductase | L-Methionine Sulfoxide + Reduced thioredoxin → H2O + L-Methionine + Oxidized thioredoxin | cytosol | 1.8.4.14 | WP_017468172.1 or WP_017468173.1 | -
METOX2s: Methionine oxidation 2 (spontaneous) | Hydrogen peroxide + L-Methionine → H2O + L-methionine-R-sulfoxide | cytosol | - | none (spontaneous) | -
METSOXR2: L-methionine-R-sulfoxide reductase | L-methionine-R-sulfoxide + Reduced thioredoxin → H2O + L-Methionine + Oxidized thioredoxin | cytosol | 1.8.4.14 | WP_017468173.1 or (WP_017466859.1 and WP_076622848.1) or (WP_017466859.1 and WP_076622985.1) | -
METS_1: METS | 5-Methyltetrahydrofolate + L-Homocysteine → L-Methionine + 5,6,7,8-Tetrahydrofolate | cytosol | 2.1.1.13 | WP_076623658.1 | -
HSERTA: Homoserine O trans acetylase | Acetyl-CoA + L-Homoserine ⇌ CoA + O Acetyl L homoserine | cytosol | 2.3.1.31 | WP_076622146.1 or WP_076624570.1 | -
AHSERL2: O acetylhomoserine  thiol  lyase | Hydrogen sulfide + O Acetyl L homoserine → Acetate + H+ + L-Homocysteine | cytosol | 2.5.1.49 | WP_076622146.1 | -
HSST: Homoserine O-succinyltransferase | L-Homoserine + Succinyl-CoA → CoA + O-Succinyl-L-homoserine | cytosol | 2.3.1.46 | WP_076624570.1 | -
SHSL1: O-succinylhomoserine lyase (L-cysteine) | L-Cysteine + O-Succinyl-L-homoserine → L-Cystathionine + H+ + Succinate | cytosol | 2.5.1.48 | WP_076622146.1 | -
CYSTL: Cystathionine b-lyase | L-Cystathionine + H2O → L-Homocysteine + Ammonium + Pyruvate | cytosol | 4.4.1.8 | WP_076622146.1 or WP_076622601.1 | -
SHSL2r: O-succinylhomoserine lyase (H2S) | Hydrogen sulfide + O-Succinyl-L-homoserine → H+ + L-Homocysteine + Succinate | cytosol | 2.5.1.48 | WP_076622146.1 | -